Sulfur metabolism in an organism or community that the file does not name
Subsystem of P2_C10 (Mvgnu/glyclact), a genome-scale metabolic model of an organism or community that the file does not name. It holds 4 reactions and 3 genes.
The model file names no subsystems; reactions are grouped by the subsystem or pathway that their identifiers have in BiGG, VMH, KEGG or MetaCyc, so a group may be only a fragment of its pathway.

reaction | equation | compartment | EC | gene rule | PMID
APSR: Adenosine 5'-phosphosulfate reductase; | Adenosine 5'-phosphosulfate + Reduced thioredoxin → AMP + 2 H+ + Sulfite + Oxidized thioredoxin | cytosol | 1.8.4.10 | JGCNIGKH_01619 or JGCNIGKH_02224 | -
FDMO5: FMNH2 dependent monooxygenase  pentanesulfonate | Reduced FMN + O2 + Pentanesulfonate → FMN C17H19N4O9P + H2O + H+ + Pentanal + Sulfite | cytosol | - | - | -
FDMO7: FMNH2 dependent dimethylsulfone monooxygenase | Dimethyl sulfone + 2 Reduced FMN + 2 O2 → Formaldehyde + 2 FMN C17H19N4O9P + 2 H2O + 5 H+ + Methanesulfonate | cytosol | - | JGCNIGKH_00567 | -
PAPSSH | 2 H+ + Adenosine 3',5'-bisphosphate + Sulfate ⇌ H2O + 3'-Phosphoadenylyl sulfate | cytosol | 3.6.2.2 | - | -

Genes: JGCNIGKH_01619, JGCNIGKH_02224, JGCNIGKH_00567